Chloroalkane and chloroalkene degradation in Leptospira borgpetersenii
Subsystem of 174.80 (emmamglass/PATHGENN), a genome-scale metabolic model of Leptospira borgpetersenii. It holds 7 reactions and 12 genes.
The model file names no subsystems; reactions are grouped by the subsystem or pathway that their identifiers have in BiGG, VMH, KEGG or MetaCyc, so a group may be only a fragment of its pathway.
Gene identifiers with a prefix, such as slj:EGC82_02430, appear to be sequence matches in KEGG and can belong to other species.

- cis-1,3-Dichloropropene + H2O <=> cis-3-Chloro-2-propene-1-ol + H+ + Cl- in the cytosol. cis-1,3-Dichloropropene chlorohydrolase (EC 3.8.1.5), encoded by slj:EGC82_02430.
- Dutch liquid + H2O <=> 2-Chloroethanol + H+ + Cl- in the cytosol. 1,2-Dichloroethane halidohydrolase (EC 3.8.1.5), encoded by slj:EGC82_02430.
- trans-1,3-Dichloropropene + H2O <=> trans-3-Chloro-2-propene-1-ol + H+ + Cl- in the cytosol. trans-1,3-Dichloropropene chlorohydrolase (EC 3.8.1.5), encoded by slj:EGC82_02430.
- NAD + cis-3-Chloro-2-propene-1-ol <=> cis-3-Chloroallyl aldehyde + NADH + H+ in the cytosol. cis-3-Chloro-2-propene-1-ol:NAD+ oxidoreductase (EC 1.1.1.1), encoded by awo:Awo_c17360 or tpe:Tpen_1516 or bxe:Bxe_C1266 or caby:Cabys_569 or lbj:LBJ_2359 or lil:LA_0325.
- H2O + cis-3-Chloroallyl aldehyde => cis-3-Chloroacrylic acid + 3 H+ in the cytosol. rxn06890 (EC 1.2.1.3), encoded by sld:T261_0279 or lbj:LBJ_0465.
- Ethyne + H2O + ATP + H+ + Reducedferredoxin <=> Ethylene + ADP + Phosphate + Oxidizedferredoxin in the cytosol. Reduced Ferredoxin:Acetylene Oxidoreductase (Atp-Hydrolysing) (EC 1.18.6.1), encoded by metf:CFE53_03355 or mmt:Metme_1460 or ceu:A7L45_06245.
- 2-Chloroethanal + H2O + NAD <=> Chloroacetic acid + NADH + 2 H+ in the cytosol. Chloroacetaldehyde:NAD+ oxidoreductase (EC 1.2.1.-, 1.2.1.3), encoded by sld:T261_0279 or lbj:LBJ_0465.